Acylglycerides metabolism in Homo sapiens
Subsystem of blankName (saracardoso/Metabolic_Models), a genome-scale metabolic model of Homo sapiens. It holds 21 reactions and 39 genes.

1. MAR00001, EC 3.1.1.34, 3.1.1.23
   chylomicron -> chylomicron remnant + 77243 TAG-chylomicron pool  (extracellular)
   Genes: MGLL or ABHD12 or SDC1 or HSPG2 or ABHD6 or LPL or GPIHBP1
   Evidence: PMID 3942763, 1279089, 5057882, 8728311, 16200213 Closed in the default model.

2. MAR00002, EC 3.1.1.34
   H2O + TAG-chylomicron pool -> 1,2-diacylglycerol-chylomicron pool + fatty acid-chylomicron pool  (extracellular)
   Genes: LPL Closed in the default model.

3. MAR00003, EC 3.1.1.3
   1,2-diacylglycerol-chylomicron pool + H2O -> 1-acylglycerol-chylomicron pool + fatty acid-chylomicron pool  (extracellular)
   Genes: PNPLA4 or LIPE or PNPLA3 or LIPG or AADAC or DAGLA or DAGLB or LIPC or CEL or PNLIP or PNPLA2 or LIPF or PNLIPRP1 or PNLIPRP3 or PNLIPRP2
   Evidence: PMID 11040182, 1379598, 11812220, 15224187 Closed in the default model.

4. MAR00005, EC 3.1.1.23
   1-acylglycerol-chylomicron pool + H2O -> glycerol + fatty acid-chylomicron pool  (cytosol)
   Genes: MGLL or ABHD12 or ABHD6
   Evidence: PMID 2318975, 15272052, 8526865, 889853, 9341166 Closed in the default model.

5. MAR00449, EC 1.1.5.3
   FAD + sn-glycerol-3-phosphate -> DHAP + FADH2  (mitochondria)
   Genes: GPD2
   Evidence: PMID 7821823, 8687421, 8163052 Closed in the default model.

6. MAR00668, EC 3.1.1.3
   1,2-diacylglycerol-LD-PI pool + H2O -> 1-acylglycerol-LD-PI pool + H+ + fatty acid pool  (cytosol)
   Genes: PNPLA4 or LIPE or PNPLA3 or LIPG or AADAC or DAGLA or DAGLB or LIPC or CEL or PNLIP or PNPLA2 or LIPF or PNLIPRP1 or PNLIPRP3 or PNLIPRP2
   Evidence: PMID 11812220, 15224187

7. MAR00683, EC 3.1.1.23
   1-acylglycerol-LD-PI pool + H2O -> glycerol + H+ + fatty acid pool  (cytosol)
   Genes: MGLL or ABHD12 or ABHD6
   Evidence: PMID 15272052, 8526865, 889853, 9341166

8. MAR00669, EC 3.1.1.3
   1,2-diacylglycerol-LD-PC pool + H2O -> 1-acylglycerol-LD-PC pool + H+ + fatty acid pool  (cytosol)
   Genes: PNPLA4 or LIPE or PNPLA3 or LIPG or AADAC or DAGLA or DAGLB or LIPC or CEL or PNLIP or PNPLA2 or LIPF or PNLIPRP1 or PNLIPRP3 or PNLIPRP2
   Evidence: PMID 11812220, 15224187

9. MAR00680, EC 3.1.1.23
   1-acylglycerol-LD-PC pool + H2O -> glycerol + H+ + fatty acid pool  (cytosol)
   Genes: MGLL or ABHD12 or ABHD6
   Evidence: PMID 15272052, 8526865, 889853, 9341166 Closed in the default model.

10. MAR00670, EC 3.1.1.3
   1,2-diacylglycerol-LD-PE pool + H2O -> 1-acylglycerol-LD-PE pool + H+ + fatty acid pool  (cytosol)
   Genes: PNPLA4 or LIPE or PNPLA3 or LIPG or AADAC or DAGLA or DAGLB or LIPC or CEL or PNLIP or PNPLA2 or LIPF or PNLIPRP1 or PNLIPRP3 or PNLIPRP2
   Evidence: PMID 11812220, 15224187

11. MAR00681, EC 3.1.1.23
   1-acylglycerol-LD-PE pool + H2O -> glycerol + H+ + fatty acid pool  (cytosol)
   Genes: MGLL or ABHD12 or ABHD6
   Evidence: PMID 15272052, 8526865, 889853, 9341166 Closed in the default model.

12. MAR00671, EC 3.1.1.3
   1,2-diacylglycerol-LD-PS pool + H2O -> 1-acylglycerol-LD-PS pool + H+ + fatty acid pool  (cytosol)
   Genes: PNPLA4 or LIPE or PNPLA3 or LIPG or AADAC or DAGLA or DAGLB or LIPC or CEL or PNLIP or PNPLA2 or LIPF or PNLIPRP1 or PNLIPRP3 or PNLIPRP2
   Evidence: PMID 11812220, 15224187

13. MAR00682, EC 3.1.1.23
   1-acylglycerol-LD-PS pool + H2O -> glycerol + H+ + fatty acid pool  (cytosol)
   Genes: MGLL or ABHD12 or ABHD6
   Evidence: PMID 15272052, 8526865, 889853, 9341166 Closed in the default model.

14. MAR00672, EC 3.1.1.3
   1,2-diacylglycerol-LD-SM pool + H2O -> 1-acylglycerol-LD-SM pool + H+ + fatty acid pool  (cytosol)
   Genes: PNPLA4 or LIPE or PNPLA3 or LIPG or AADAC or DAGLA or DAGLB or LIPC or CEL or PNLIP or PNPLA2 or LIPF or PNLIPRP1 or PNLIPRP3 or PNLIPRP2
   Evidence: PMID 11812220, 15224187

15. MAR00684, EC 3.1.1.23
   1-acylglycerol-LD-SM pool + H2O -> glycerol + H+ + fatty acid pool  (cytosol)
   Genes: MGLL or ABHD12 or ABHD6
   Evidence: PMID 15272052, 8526865, 889853, 9341166 Closed in the default model.

16. MAR07588, EC 2.3.1.42
   DHAP + acyl-CoA pool -> acylglycerone-phosphate + CoA  (cytosol)
   Genes: GNPAT

17. MAR00604, EC 2.7.1.107
   1,2-diacylglycerol-LD-TAG pool + ATP -> ADP + H+ + phosphatidate-LD-TAG pool  (cytosol)
   Genes: DGKG or DGKA or DGKD or DGKH or DGKB or DGKQ or DGKZ or DGKE or DGKI or DGKK Closed in the default model.

18. MAR00605, EC 2.3.1.20, 2.3.1.22
   1,2-diacylglycerol-LD-TAG pool + acyl-CoA pool -> CoA + TAG-LD pool  (cytosol)
   Genes: DGAT2 or MOGAT3 or MOGAT1 or MOGAT2 or DGAT1
   Evidence: PMID 9789033 Closed in the default model.

19. MAR00665, EC 3.1.1.3
   H2O + TAG-LD pool -> 1,2-diacylglycerol-LD-TAG pool + H+ + fatty acid pool  (cytosol)
   Genes: PNPLA4 or LIPE or PNPLA3 or LIPG or AADAC or DAGLA or DAGLB or LIPC or CEL or PNLIP or PNPLA2 or LIPF or PNLIPRP1 or PNLIPRP3 or PNLIPRP2
   Evidence: PMID 11812220, 15224187 Closed in the default model.

20. MAR00667, EC 3.1.1.3
   1,2-diacylglycerol-LD-TAG pool + H2O -> 1-acylglycerol-LD-TG1 pool + H+ + fatty acid pool  (cytosol)
   Genes: PNPLA4 or LIPE or PNPLA3 or LIPG or AADAC or DAGLA or DAGLB or LIPC or CEL or PNLIP or PNPLA2 or LIPF or PNLIPRP1 or PNLIPRP3 or PNLIPRP2
   Evidence: PMID 11812220, 15224187

21. MAR00679, EC 3.1.1.23
   1-acylglycerol-LD-TG1 pool + H2O -> glycerol + H+ + fatty acid pool  (cytosol)
   Genes: MGLL or ABHD12 or ABHD6
   Evidence: PMID 15272052, 8526865, 889853, 9341166 Closed in the default model.